One subsystem of AGORA2 Salmonella enterica subsp enterica serovar Heidelberg str 41565, a genome-scale metabolic model of Salmonella enterica subsp enterica serovar Heidelberg str 41565, version 2.01: 21 reactions and 18 genes.

1. acetyl-CoA C-acyltransferase (butanoyl-CoA) (r), EC 2.3.1.16
   Acetyl-CoA + Butanoyl-CoA <=> 3-Oxohexanoyl-CoA + CoA  (cytosol)
   Genes: (WP_001248122.1 or SEEH1565_RS48520 or SEEH1565_RS31305 or WP_000438778.1) or (SEEH1565_RS48520 or SEEH1565_RS31305)

2. acetyl-CoA C-acyltransferase (hexanoyl-CoA) (r), EC 2.3.1.16
   Acetyl-CoA + Hexanoyl-CoA (n-C6:0CoA) <=> 3-Oxooctanoyl-CoA + CoA  (cytosol)
   Genes: WP_000438778.1 or SEEH1565_RS31305 or SEEH1565_RS48520 or WP_001248122.1

3. acetyl-CoA C-acyltransferase (octanoyl-CoA) (r), EC 2.3.1.16
   Acetyl-CoA + Octanoyl-CoA (n-C8:0CoA) <=> 3-Oxodecanoyl-CoA + CoA  (cytosol)
   Genes: WP_000438778.1 or SEEH1565_RS31305 or SEEH1565_RS48520 or WP_001248122.1

4. acetyl-CoA C-acyltransferase (decanoyl-CoA) (r), EC 2.3.1.16
   Acetyl-CoA + Decanoyl-CoA (n-C10:0CoA) <=> 3-Oxododecanoyl-CoA + CoA  (cytosol)
   Genes: WP_001248122.1 or SEEH1565_RS48520 or SEEH1565_RS31305 or WP_000438778.1

5. acetyl-CoA C-acyltransferase (dodecanoyl-CoA) (r), EC 2.3.1.16
   Acetyl-CoA + Dodecanoyl-CoA (n-C12:0CoA) <=> 3-Oxotetradecanoyl-CoA + CoA  (cytosol)
   Genes: WP_000438778.1 or SEEH1565_RS31305 or SEEH1565_RS48520 or WP_001248122.1

6. acetyl-CoA C-acyltransferase (tetradecanoyl-CoA) (r), EC 2.3.1.16
   Acetyl-CoA + Tetradecanoyl-CoA (n-C14:0CoA) <=> 3-oxopalmitoyl-CoA(4-) + CoA  (cytosol)
   Genes: SEEH1565_RS31305 or WP_000438778.1 or WP_001248122.1 or SEEH1565_RS48520

7. O-Acylcarnitine acylhydrolase
   H2O + O-Acylcarnitine <=> R total + L-Carnitine + H+  (cytosol)
   Genes: WP_000815471.1 or SEEH1565_RS32090

8. crotonobetainyl-CoA: carnitine CoA transferase, EC 2.8.3.21
   L-Carnitine + crotonobetainyl-CoA <=> L-Carnitinyl-CoA + crotonobetaine  (cytosol)
   Genes: SEEH1565_RS37345

9. Butyrobetainyl-CoA conversion to crotonobetainyl-CoA
   gamma-butyrobetainyl-CoA + NAD+ <=> crotonobetainyl-CoA + H+ + NADH  (cytosol)

10. Acylcoa Hydrolase, Cis, Cis-11, 14-Eicosadienoyl Coenzyme A
   cis,cis-11,14-eicosadienoyl-CoA + H2O => CoA + Cis,Cis-11,14-Eicosadienoic Acid + H+  (cytosol)
   Genes: SEEH1565_RS28290 or WP_000425488.1

11. (13Z,16Z)-Docosadi-13,16-enoyl-CoA hydrolase
   (13Z,16Z)-Docosadi-13,16-enoyl-CoA + H2O <=> CoA + 13,16-Docosadienoic acid + 2 H+  (cytosol)
   Genes: SEEH1565_RS28290 or WP_000425488.1

12. fatty-acyl-ACP hydrolase, EC 3.1.2.21
   H2O + Octanoyl-ACP (n-C8:0ACP) => acyl carrier protein + H+ + octanoate (n-C8:0)  (cytosol)
   Genes: WP_000425488.1 or SEEH1565_RS28290

13. Acetyl Coenzyme A Acp Transacylase, EC 2.3.1.38
   acyl carrier protein + Acetyl-CoA <=> Acetyl-ACP + CoA  (cytosol)
   Genes: SEEH1565_RS39275 and SEEH1565_RS39295

14. fatty-acyl-ACP hydrolase
   Decanoyl-ACP (n-C10:0ACP) + H2O <=> acyl carrier protein + caprate + H+  (cytosol)
   Genes: WP_000425488.1 or SEEH1565_RS28290

15. Malonyl Coenzyme A-Acp Transacylase, EC 2.3.1.85
   acyl carrier protein + Malonyl-CoA <=> CoA + Malonyl-[acyl-carrier protein]  (cytosol)
   Genes: SEEH1565_RS39280

16. (3S)-3-Hydroxyacyl-CoA:NAD+ oxidoreductase
   (S)-3-Hydroxyacyl-CoA + NAD+ <=> 3-Oxoacyl-CoA + H+ + NADH  (cytosol)
   Genes: SEEH1565_RS31300

17. Palmitoyl Coenzyme A Hydrolase, EC 3.1.2.2
   clupanodonyl CoA + H2O => clupanodonic acid + CoA + H+  (cytosol)
   Genes: WP_000425488.1 or SEEH1565_RS28290

18. Palmitoyl Coenzyme A Hydrolase, EC 3.1.2.2
   11Z,14Z,17Z-Eicosatrienoyl Coenzyme A + H2O => 11,14,17-Eicosatrienoic acid + CoA + H+  (cytosol)
   Genes: WP_000425488.1 or SEEH1565_RS28290

19. Palmitoyl Coenzyme A Hydrolase, EC 3.1.2.2
   adrenyl coenzyme A + H2O => adrenic acid + CoA + H+  (cytosol)
   Genes: SEEH1565_RS28290 or WP_000425488.1

20. Palmitoyl-CoA:retinol O-acyltransferase
   O2 + Palmitoyl-CoA (n-C16:0CoA) + All-trans-Retinol => Retinyl Palmitate + CoA + H2O  (cytosol)
   Genes: WP_000582915.1 or SEEH1565_RS48265 or WP_000086692.1

21. (5-Glutamyl)-Peptide:Amino-Acid 5-Glutamyltransferase Arachidonic Acid Metabolism, EC 3.4.19.14
   H2O + leukotriene C4(2-) <=> L-glutamate + Leukotriene D4  (cytosol)
   Genes: WP_001030506.1 or WP_001113064.1

Subsystem: Fatty acid oxidation